Inositol phosphate metabolism in Microbacterium oleivorans NBRC 103075
Subsystem of AGORA 1.03 Microbacterium oleivorans NBRC 103075, a genome-scale metabolic model of Microbacterium oleivorans NBRC 103075. It holds 10 reactions and 7 genes.

- H2O + 1D-myo-inositol 1-phosphate(2-) → myo-inositol + phosphate in the cytosol. Myo-Inositol 1-Phosphatase (EC 3.1.3.25), encoded by g.241914.CDS.1618.
- myo-inositol + NAD+ → 2-Inosose + H+ + NADH in the cytosol. inositol 2 dehydrogenase (EC 1.1.1.18), encoded by g.241914.CDS.1126.
- 2-Inosose → D-2,3-Diketo 4-deoxy-epi-inositol + H2O in the cytosol. 2-Inosose dehydratase (EC 4.2.1.44), encoded by g.241914.CDS.1020.
- D-2,3-Diketo 4-deoxy-epi-inositol + H2O → 2-deoxy-5-keto-D-gluconic acid + H+ in the cytosol. D-2,3-Diketo 4-deoxy-epi-inositol dehydratase (EC 3.7.1), encoded by g.241914.CDS.983.
- 5-Deoxy glucuronic acid ⇌ 2-deoxy-5-keto-D-gluconic acid in the cytosol. 5-deoxy-glucuronate isomerase (EC 5.3.1.-), encoded by g.241914.CDS.1134.
- ATP + 2-deoxy-5-keto-D-gluconic acid → ADP + 6-phosphonato-5-dehydro-2-deoxy-D-gluconate(3-) + H+ in the cytosol. 2-Deoxy-5-Keto-D-gluconate kinase (EC 2.7.1.92), encoded by g.241914.CDS.1134 and g.241914.CDS.1175.
- 6-phosphonato-5-dehydro-2-deoxy-D-gluconate(3-) → Dihydroxyacetone phosphate + 3-oxopropanoate in the cytosol. 2-Deoxy-5-keto-D-gluconate 6-phosphate aldolase (EC 4.1.2.29), encoded by g.241914.CDS.1491.
- D-2,3-Diketo 4-deoxy-epi-inositol + H2O → 5-Deoxy glucuronic acid + H+ in the cytosol. D-2,3-Dikety 4-deoxy-epi-inisitol dehydratase, encoded by g.241914.CDS.983.
- H2O + 1D-myo-inositol 3-phosphate(2-) → myo-inositol + phosphate in the cytosol. Myo-Inositol 3-Phosphatase (EC 3.1.3.25), encoded by g.241914.CDS.1618.
- H2O + 1D-myo-inositol 4-phosphate(2-) → myo-inositol + phosphate in the cytosol. Myo-Inositol 4-Phosphatase (EC 3.1.3.25), encoded by g.241914.CDS.1618.

Genes: g.241914.CDS.1020, g.241914.CDS.1134, g.241914.CDS.1175, g.241914.CDS.1491, g.241914.CDS.983, g.241914.CDS.1126, g.241914.CDS.1618